One subsystem of asn_ana (SBRG/MetPath), a genome-scale metabolic model of Escherichia coli str. K-12 substr. MG1655: 134 reactions and 53 genes.

- Acetoacetyl-ACP + H+ + NADPH <-> (3R)-3-Hydroxyacyl-[acyl-carrier protein] + NADP+ in the cytosol. 3-oxoacyl-[acyl-carrier-protein] reductase (n-C4:0) (EC 1.1.1.100), encoded by fabG.
- (3R)-3-Hydroxyacyl-[acyl-carrier protein] -> But-2-enoyl-[acyl-carrier protein] + H2O in the cytosol. 3-hydroxyacyl-[acyl-carrier-protein] dehydratase (n-C4:0) (EC 4.2.1.58), encoded by fabA or fabZ.
- But-2-enoyl-[acyl-carrier protein] + H+ + NADH -> Butyryl-ACP (n-C4:0ACP) + NAD+ in the cytosol. Enoyl-[acyl-carrier-protein] reductase (NADH) (n-C4:0) (EC 2.3.1.-), encoded by fabI.
- Butyryl-ACP (n-C4:0ACP) + H+ + Malonyl-[acyl-carrier protein] -> 3-Oxohexanoyl-[acyl-carrier protein] + Acyl carrier protein + CO2 in the cytosol. 3-oxoacyl-[acyl-carrier-protein] synthase (n-C6:0) (EC 2.3.1.86), encoded by fabF or fabB.
- 3-Oxohexanoyl-[acyl-carrier protein] + H+ + NADPH <-> (R)-3-Hydroxyhexanoyl-[acyl-carrier protein] + NADP+ in the cytosol. 3-oxoacyl-[acyl-carrier-protein] reductase (n-C6:0) (EC 1.1.1.100, 2.3.1.-, 2.3.1.85), encoded by fabG.
- (R)-3-Hydroxyhexanoyl-[acyl-carrier protein] -> H2O + Trans-Hex-2-enoyl-[acyl-carrier protein] in the cytosol. 3-hydroxyacyl-[acyl-carrier-protein] dehydratase (n-C6:0) (EC 2.3.1.-, 2.3.1.85, 2.3.1.86), encoded by fabA or fabZ.
- H+ + NADH + Trans-Hex-2-enoyl-[acyl-carrier protein] -> Hexanoyl-ACP (n-C6:0ACP) + NAD+ in the cytosol. Enoyl-[acyl-carrier-protein] reductase (NADH) (n-C6:0) (EC 2.3.1.-), encoded by fabI.
- H+ + Hexanoyl-ACP (n-C6:0ACP) + Malonyl-[acyl-carrier protein] -> 3-Oxooctanoyl-[acyl-carrier protein] + Acyl carrier protein + CO2 in the cytosol. 3-oxoacyl-[acyl-carrier-protein] synthase (n-C8:0) (EC 2.3.1.86), encoded by fabB or fabF.
- 3-Oxooctanoyl-[acyl-carrier protein] + H+ + NADPH <-> (R)-3-Hydroxyoctanoyl-[acyl-carrier protein] + NADP+ in the cytosol. 3-oxoacyl-[acyl-carrier-protein] reductase (n-C8:0) (EC 1.1.1.100, 2.3.1.-, 2.3.1.85), encoded by fabG.
- (R)-3-Hydroxyoctanoyl-[acyl-carrier protein] -> H2O + Trans-Oct-2-enoyl-[acyl-carrier protein] in the cytosol. 3-hydroxyacyl-[acyl-carrier-protein] dehydratase (n-C8:0) (EC 2.3.1.-, 2.3.1.85, 2.3.1.86), encoded by fabA or fabZ.
- H+ + NADH + Trans-Oct-2-enoyl-[acyl-carrier protein] -> NAD+ + Octanoyl-ACP (n-C8:0ACP) in the cytosol. Enoyl-[acyl-carrier-protein] reductase (NADH) (n-C8:0) (EC 2.3.1.-), encoded by fabI.
- H+ + Malonyl-[acyl-carrier protein] + Octanoyl-ACP (n-C8:0ACP) -> 3-Oxodecanoyl-[acyl-carrier protein] + Acyl carrier protein + CO2 in the cytosol. 3-oxoacyl-[acyl-carrier-protein] synthase (n-C10:0) (EC 2.3.1.86), encoded by fabB or fabF.
- 3-Oxodecanoyl-[acyl-carrier protein] + H+ + NADPH <-> (R)-3-Hydroxydecanoyl-[acyl-carrier protein] + NADP+ in the cytosol. 3-oxoacyl-[acyl-carrier-protein] reductase (n-C10:0) (EC 1.1.1.100, 2.3.1.-, 2.3.1.85), encoded by fabG.
- (R)-3-Hydroxydecanoyl-[acyl-carrier protein] -> H2O + Trans-Dec-2-enoyl-[acyl-carrier protein] in the cytosol. 3-hydroxyacyl-[acyl-carrier-protein] dehydratase (n-C10:0) (EC 2.3.1.-, 2.3.1.85, 2.3.1.86), encoded by fabA or fabZ.
- H+ + NADH + Trans-Dec-2-enoyl-[acyl-carrier protein] -> Decanoyl-ACP (n-C10:0ACP) + NAD+ in the cytosol. Enoyl-[acyl-carrier-protein] reductase (NADH) (n-C10:0) (EC 2.3.1.-), encoded by fabI.
- Decanoyl-ACP (n-C10:0ACP) + H+ + Malonyl-[acyl-carrier protein] -> 3-Oxododecanoyl-[acyl-carrier protein] + Acyl carrier protein + CO2 in the cytosol. 3-oxoacyl-[acyl-carrier-protein] synthase (n-C12:0) (EC 2.3.1.86), encoded by fabF or fabB.
- 3-Oxododecanoyl-[acyl-carrier protein] + H+ + NADPH <-> (R)-3-Hydroxydodecanoyl-[acyl-carrier protein] + NADP+ in the cytosol. 3-oxoacyl-[acyl-carrier-protein] reductase (n-C12:0) (EC 1.1.1.100, 2.3.1.-, 2.3.1.85), encoded by fabG.
- (R)-3-Hydroxydodecanoyl-[acyl-carrier protein] -> H2O + Trans-Dodec-2-enoyl-[acyl-carrier protein] in the cytosol. 3-hydroxyacyl-[acyl-carrier-protein] dehydratase (n-C12:0) (EC 2.3.1.-, 2.3.1.85, 2.3.1.86), encoded by fabZ or fabA.
- H+ + NADH + Trans-Dodec-2-enoyl-[acyl-carrier protein] -> Dodecanoyl-ACP (n-C12:0ACP) + NAD+ in the cytosol. Enoyl-[acyl-carrier-protein] reductase (NADH) (n-C12:0) (EC 2.3.1.-), encoded by fabI.
- Dodecanoyl-ACP (n-C12:0ACP) + H+ + Malonyl-[acyl-carrier protein] -> 3-Oxotetradecanoyl-[acyl-carrier protein] + Acyl carrier protein + CO2 in the cytosol. 3-oxoacyl-[acyl-carrier-protein] synthase (n-C14:0) (EC 2.3.1.86), encoded by fabB or fabF.
- 3-Oxotetradecanoyl-[acyl-carrier protein] + H+ + NADPH <-> (R)-3-Hydroxytetradecanoyl-[acyl-carrier protein] + NADP+ in the cytosol. 3-oxoacyl-[acyl-carrier-protein] reductase (n-C14:0) (EC 1.1.1.100, 2.3.1.-, 2.3.1.85), encoded by fabG.
- (R)-3-Hydroxytetradecanoyl-[acyl-carrier protein] -> H2O + Trans-Tetradec-2-enoyl-[acyl-carrier protein] in the cytosol. 3-hydroxyacyl-[acyl-carrier-protein] dehydratase (n-C14:0) (EC 2.3.1.-, 2.3.1.85, 2.3.1.86), encoded by fabA or fabZ.
- H+ + NADH + Trans-Tetradec-2-enoyl-[acyl-carrier protein] -> Myristoyl-ACP (n-C14:0ACP) + NAD+ in the cytosol. Enoyl-[acyl-carrier-protein] reductase (NADH) (n-C14:0) (EC 2.3.1.-), encoded by fabI.
- H+ + Malonyl-[acyl-carrier protein] + Myristoyl-ACP (n-C14:0ACP) -> 3-Oxohexadecanoyl-[acyl-carrier protein] + Acyl carrier protein + CO2 in the cytosol. 3-oxoacyl-[acyl-carrier-protein] synthase (n-C16:0) (EC 2.3.1.86), encoded by fabB or fabF.
- 3-Oxohexadecanoyl-[acyl-carrier protein] + H+ + NADPH <-> R-3-hydroxypalmitoyl-[acyl-carrier protein] + NADP+ in the cytosol. 3-oxoacyl-[acyl-carrier-protein] reductase (n-C16:0) (EC 1.1.1.100, 2.3.1.-, 2.3.1.85), encoded by fabG.
- R-3-hydroxypalmitoyl-[acyl-carrier protein] -> H2O + Trans-Hexadec-2-enoyl-[acyl-carrier protein] in the cytosol. 3-hydroxyacyl-[acyl-carrier-protein] dehydratase (n-C16:0) (EC 2.3.1.-, 2.3.1.85, 2.3.1.86), encoded by fabA or fabZ.
- H+ + NADH + Trans-Hexadec-2-enoyl-[acyl-carrier protein] -> NAD+ + Palmitoyl-ACP (n-C16:0ACP) in the cytosol. Enoyl-[acyl-carrier-protein] reductase (NADH) (n-C16:0) (EC 1.3.1.9), encoded by fabI.
- H+ + Malonyl-[acyl-carrier protein] + Palmitoyl-ACP (n-C16:0ACP) -> 3-Oxooctadecanoyl-[acyl-carrier protein] + Acyl carrier protein + CO2 in the cytosol. 3-oxoacyl-[acyl-carrier-protein] synthase (n-C18:0) (EC 2.3.1.41), encoded by fabF or fabB.
- 3-Oxooctadecanoyl-[acyl-carrier protein] + H+ + NADPH <-> (R)-3-Hydroxyoctadecanoyl-[acyl-carrier protein] + NADP+ in the cytosol. 3-oxoacyl-[acyl-carrier-protein] reductase (n-C18:0) (EC 1.1.1.100), encoded by fabG.
- (R)-3-Hydroxyoctadecanoyl-[acyl-carrier protein] -> H2O + Trans-octadec-2-enoyl-[acyl-carrier protein] in the cytosol. 3-hydroxyacyl-[acyl-carrier-protein] dehydratase (n-C18:0) (EC 2.3.1.-, 4.2.1.-, 4.2.1.61), encoded by fabA or fabZ.
- H+ + NADH + Trans-octadec-2-enoyl-[acyl-carrier protein] -> NAD+ + Octadecanoyl-ACP (n-C18:0ACP) in the cytosol. Enoyl-[acyl-carrier-protein] reductase (NADH) (n-C18:0) (EC 1.3.1.9), encoded by fabI.
- H+ + NADPH + Trans-octadec-2-enoyl-[acyl-carrier protein] -> NADP+ + Octadecanoyl-ACP (n-C18:0ACP) in the cytosol. Enoyl-[acyl-carrier-protein] reductase (NADPH) (n-C18:0) (EC 1.3.1.10), encoded by fabI.
- Acyl carrier protein + ATP + Tetradecanoate (n-C14:0) -> AMP + Myristoyl-ACP (n-C14:0ACP) + Diphosphate in the cytosol. Acyl-[acyl-carrier-protein] synthetase (n-C14:0) (EC 6.2.1.20), encoded by aas and acpP.
- H2O + Myristoyl-ACP (n-C14:0ACP) -> Acyl carrier protein + H+ + Tetradecanoate (n-C14:0) in the cytosol. Fatty-acyl-ACP hydrolase (EC 3.1.2.14), encoded by acpH.
- Acyl carrier protein + ATP + Tetradecenoate (n-C14:1) -> AMP + Diphosphate + Cis-tetradec-7-enoyl-[acyl-carrier protein] (n-C14:1) in the cytosol. Acyl-[acyl-carrier-protein] synthetase  (n-C14:1) (EC 6.2.1.20), encoded by aas and acpP.
- H+ + Malonyl-[acyl-carrier protein] + Cis-tetradec-7-enoyl-[acyl-carrier protein] (n-C14:1) -> 3-oxo-cis-palm-9-eoyl-[acyl-carrier protein] + Acyl carrier protein + CO2 in the cytosol. 3-oxoacyl-[acyl-carrier-protein] synthase (n-C16:1) (EC 2.3.1.41), encoded by fabB.
- 3-oxo-cis-palm-9-eoyl-[acyl-carrier protein] + H+ + NADPH -> (R)-3-hydroxy-cis-palm-9-eoyl-[acyl-carrier protein] + NADP+ in the cytosol. 3-oxoacyl-[acyl-carrier-protein] reductase (n-C16:1) (EC 1.1.1.100), encoded by fabG.
- (R)-3-hydroxy-cis-palm-9-eoyl-[acyl-carrier protein] -> H2O + Trans-3-cis-9-palmitoleoyl-[acyl-carrier protein] in the cytosol. 3-hydroxyacyl-[acyl-carrier-protein] dehydratase (n-C16:1) (EC 4.2.1.61), encoded by fabZ or fabA.
- H+ + NADH + Trans-3-cis-9-palmitoleoyl-[acyl-carrier protein] -> Cis-hexadec-9-enoyl-[acyl-carrier protein] (n-C16:1) + NAD+ in the cytosol. Enoyl-[acyl-carrier-protein] reductase (NADH) (n-C16:1) (EC 1.3.1.9), encoded by fabI.
- H+ + Cis-hexadec-9-enoyl-[acyl-carrier protein] (n-C16:1) + Malonyl-[acyl-carrier protein] -> 3-oxo-cis-vacc-11-enoyl-[acyl-carrier protein] + Acyl carrier protein + CO2 in the cytosol. 3-oxoacyl-[acyl-carrier-protein] synthase (n-C18:1) (EC 2.3.1.179), encoded by fabF.
- 3-oxo-cis-vacc-11-enoyl-[acyl-carrier protein] + H+ + NADPH -> (R)-3-hydroxy-cis-vacc-11-enoyl-[acyl-carrier protein] + NADP+ in the cytosol. 3-oxoacyl-[acyl-carrier-protein] reductase (n-C18:1) (EC 1.1.1.100), encoded by fabG.
- (R)-3-hydroxy-cis-vacc-11-enoyl-[acyl-carrier protein] -> H2O + Trans-3-cis-11-vacceoyl-[acyl-carrier protein] in the cytosol. 3-hydroxyacyl-[acyl-carrier-protein] dehydratase (n-C18:1) (EC 4.2.1.61), encoded by fabA or fabZ.
- H+ + NADH + Trans-3-cis-11-vacceoyl-[acyl-carrier protein] -> NAD+ + Cis-octadec-11-enoyl-[acyl-carrier protein] (n-C18:1) in the cytosol. Enoyl-[acyl-carrier-protein] reductase (NADH) (n-C18:1) (EC 1.3.1.9), encoded by fabI.
- H+ + NADPH + Trans-3-cis-11-vacceoyl-[acyl-carrier protein] -> NADP+ + Cis-octadec-11-enoyl-[acyl-carrier protein] (n-C18:1) in the cytosol. Enoyl-[acyl-carrier-protein] reductase (NADPH) (n-C18:1) (EC 1.3.1.10), encoded by fabI.
- Acyl carrier protein + ATP + Hexadecanoate (n-C16:0) -> AMP + Palmitoyl-ACP (n-C16:0ACP) + Diphosphate in the cytosol. Acyl-[acyl-carrier-protein] synthetase  (n-C16:0) (EC 6.2.1.20), encoded by aas and acpP.
- H2O + Palmitoyl-ACP (n-C16:0ACP) -> Acyl carrier protein + H+ + Hexadecanoate (n-C16:0) in the cytosol. Fatty-acyl-ACP hydrolase (EC 3.1.2.14), encoded by acpH.
- Acyl carrier protein + ATP + Hexadecenoate (n-C16:1) -> AMP + Cis-hexadec-9-enoyl-[acyl-carrier protein] (n-C16:1) + Diphosphate in the cytosol. Acyl-[acyl-carrier-protein] synthetase  (n-C16:1), encoded by aas and acpP.
- H2O + Cis-hexadec-9-enoyl-[acyl-carrier protein] (n-C16:1) -> Acyl carrier protein + H+ + Hexadecenoate (n-C16:1) in the cytosol. Fatty-acyl-ACP hydrolase (EC 3.1.2.14), encoded by acpH.
- Acyl carrier protein + ATP + Octadecenoate (n-C18:1) -> AMP + Cis-octadec-11-enoyl-[acyl-carrier protein] (n-C18:1) + Diphosphate in the cytosol. Acyl-[acyl-carrier-protein] synthetase  (n-C18:1), encoded by aas and acpP.
- Acyl carrier protein + ATP + Octadecanoate (n-C18:0) -> AMP + Octadecanoyl-ACP (n-C18:0ACP) + Diphosphate in the cytosol. Acyl-[acyl-carrier-protein] synthetase  (n-C18:0) (EC 6.2.1.20), encoded by aas and acpP.
- Acyl carrier protein + ATP + Dodecanoate (n-C12:0) -> AMP + Dodecanoyl-ACP (n-C12:0ACP) + Diphosphate in the cytosol. Acyl-[acyl-carrier-protein] synthetase  (n-C12:0) (EC 6.2.1.), encoded by aas and acpP.
- Dodecanoyl-ACP (n-C12:0ACP) + H2O -> Acyl carrier protein + Dodecanoate (n-C12:0) + H+ in the cytosol. Fatty-acyl-ACP hydrolase (EC 3.1.2.21), encoded by acpH.
- Acyl carrier protein + ATP + Decanoate (n-C10:0) -> AMP + Decanoyl-ACP (n-C10:0ACP) + Diphosphate in the cytosol. Acyl-[acyl-carrier-protein] synthetase  (n-C10:0) (EC 6.2.1.20), encoded by aas and acpP.
- Decanoyl-ACP (n-C10:0ACP) + H2O -> Acyl carrier protein + Decanoate (n-C10:0) + H+ in the cytosol. Fatty-acyl-ACP hydrolase (EC 3.1.2.21), encoded by acpH.
- Acyl carrier protein + ATP + Octanoate (n-C8:0) -> AMP + Octanoyl-ACP (n-C8:0ACP) + Diphosphate in the cytosol. Acyl-[acyl-carrier-protein] synthetase  (n-C8:0) (EC 6.2.1.), encoded by aas and acpP.
- H2O + Octanoyl-ACP (n-C8:0ACP) -> Acyl carrier protein + H+ + Octanoate (n-C8:0) in the cytosol. Fatty-acyl-ACP hydrolase (EC 3.1.2.21), encoded by acpH.
- H+ + NADPH + Trans-3-cis-9-palmitoleoyl-[acyl-carrier protein] -> Cis-hexadec-9-enoyl-[acyl-carrier protein] (n-C16:1) + NADP+ in the cytosol. Enoyl-[acyl-carrier-protein] reductase (NADPH) (n-C16:1) (EC 1.3.1.10), encoded by fabI.
- H2O + Cis-tetradec-7-enoyl-[acyl-carrier protein] (n-C14:1) -> Acyl carrier protein + H+ + Tetradecenoate (n-C14:1) in the cytosol. Fatty-acyl-ACP hydrolase (EC 3.1.2.14), encoded by acpH.
- H+ + NADPH + Trans-Hexadec-2-enoyl-[acyl-carrier protein] -> NADP+ + Palmitoyl-ACP (n-C16:0ACP) in the cytosol. Enoyl-[acyl-carrier-protein] reductase (NADPH) (n-C16:0) (EC 1.3.1.10), encoded by fabI.
- H+ + NADPH + Trans-Tetradec-2-enoyl-[acyl-carrier protein] -> Myristoyl-ACP (n-C14:0ACP) + NADP+ in the cytosol. Enoyl-[acyl-carrier-protein] reductase (NADPH) (n-C14:0) (EC 2.3.1.86), encoded by fabI.
- H+ + NADPH + Trans-Dodec-2-enoyl-[acyl-carrier protein] -> Dodecanoyl-ACP (n-C12:0ACP) + NADP+ in the cytosol. Enoyl-[acyl-carrier-protein] reductase (NADPH) (n-C12:0) (EC 2.3.1.86), encoded by fabI.
- H+ + NADPH + Trans-Dec-2-enoyl-[acyl-carrier protein] -> Decanoyl-ACP (n-C10:0ACP) + NADP+ in the cytosol. Enoyl-[acyl-carrier-protein] reductase (NADPH) (n-C10:0) (EC 2.3.1.86), encoded by fabI.
- Trans-Dec-2-enoyl-[acyl-carrier protein] <-> Cis-dec-3-enoyl-[acyl-carrier protein] (n-C10:1) in the cytosol. Trans-2-decenoyl-ACP isomerase, encoded by fabA.
- Cis-dec-3-enoyl-[acyl-carrier protein] (n-C10:1) + H+ + Malonyl-[acyl-carrier protein] -> 3-oxo-cis-dodec-5-enoyl-[acyl-carrier protein] + Acyl carrier protein + CO2 in the cytosol. 3-oxoacyl-[acyl-carrier-protein] synthase (n-C12:1) (EC 2.3.1.41), encoded by fabB.
- 3-oxo-cis-dodec-5-enoyl-[acyl-carrier protein] + H+ + NADPH -> (R)-3-hydroxy-cis-dodec-5-enoyl-[acyl-carrier protein] + NADP+ in the cytosol. 3-oxoacyl-[acyl-carrier-protein] reductase (n-C12:1) (EC 1.1.1.100), encoded by fabG.
- (R)-3-hydroxy-cis-dodec-5-enoyl-[acyl-carrier protein] -> H2O + Trans-3-cis-5-dodecenoyl-[acyl-carrier protein] in the cytosol. 3-hydroxyacyl-[acyl-carrier-protein] dehydratase (n-C12:1) (EC 4.2.1.61), encoded by fabZ or fabA.
- H+ + NADH + Trans-3-cis-5-dodecenoyl-[acyl-carrier protein] -> Cis-dodec-5-enoyl-[acyl-carrier protein] (n-C12:1) + NAD+ in the cytosol. Enoyl-[acyl-carrier-protein] reductase (NADH) (n-C12:1) (EC 1.3.1.9), encoded by fabI.
- Cis-dodec-5-enoyl-[acyl-carrier protein] (n-C12:1) + H+ + Malonyl-[acyl-carrier protein] -> 3-oxo-cis-myristol-7-eoyl-[acyl-carrier protein] + Acyl carrier protein + CO2 in the cytosol. 3-oxoacyl-[acyl-carrier-protein] synthase (n-C14:1) (EC 2.3.1.41), encoded by fabB.
- 3-oxo-cis-myristol-7-eoyl-[acyl-carrier protein] + H+ + NADPH -> (R)-3-hydroxy-cis-myristol-7-eoyl-[acyl-carrier protein] + NADP+ in the cytosol. 3-oxoacyl-[acyl-carrier-protein] reductase (n-C14:1) (EC 1.1.1.100), encoded by fabG.
- (R)-3-hydroxy-cis-myristol-7-eoyl-[acyl-carrier protein] -> H2O + Trans-3-cis-7-myristoleoyl-[acyl-carrier protein] in the cytosol. 3-hydroxyacyl-[acyl-carrier-protein] dehydratase (n-C14:1) (EC 4.2.1.61), encoded by fabA or fabZ.
- H+ + NADH + Trans-3-cis-7-myristoleoyl-[acyl-carrier protein] -> NAD+ + Cis-tetradec-7-enoyl-[acyl-carrier protein] (n-C14:1) in the cytosol. Enoyl-[acyl-carrier-protein] reductase (NADH) (n-C14:1) (EC 1.3.1.9), encoded by fabI.
- H+ + NADPH + Trans-3-cis-7-myristoleoyl-[acyl-carrier protein] -> NADP+ + Cis-tetradec-7-enoyl-[acyl-carrier protein] (n-C14:1) in the cytosol. Enoyl-[acyl-carrier-protein] reductase (NADPH) (n-C14:1) (EC 1.3.1.10), encoded by fabI.
- H+ + NADPH + Trans-3-cis-5-dodecenoyl-[acyl-carrier protein] -> Cis-dodec-5-enoyl-[acyl-carrier protein] (n-C12:1) + NADP+ in the cytosol. Enoyl-[acyl-carrier-protein] reductase (NADPH) (n-C12:1) (EC 1.3.1.10), encoded by fabI.
- H+ + NADPH + Trans-Oct-2-enoyl-[acyl-carrier protein] -> NADP+ + Octanoyl-ACP (n-C8:0ACP) in the cytosol. Enoyl-[acyl-carrier-protein] reductase (NADPH) (n-C8:0) (EC 2.3.1.86), encoded by fabI.
- H+ + NADPH + Trans-Hex-2-enoyl-[acyl-carrier protein] -> Hexanoyl-ACP (n-C6:0ACP) + NADP+ in the cytosol. Enoyl-[acyl-carrier-protein] reductase (NADPH) (n-C6:0) (EC 2.3.1.86), encoded by fabI.
- But-2-enoyl-[acyl-carrier protein] + H+ + NADPH -> Butyryl-ACP (n-C4:0ACP) + NADP+ in the cytosol. Enoyl-[acyl-carrier-protein] reductase (NADPH) (n-C4:0) (EC 2.3.1.86), encoded by fabI.
- 2 D-Alanine + ATP <-> ADP + D-Alanyl-D-alanine + H+ + Phosphate in the cytosol. D-alanine-D-alanine ligase (reversible) (EC 6.3.2.4), encoded by ddlA or ddlB.
- D-Alanyl-D-alanine + ATP + UDP-N-acetylmuramoyl-L-alanyl-D-gamma-glutamyl-meso-2,6-diaminopimelate -> ADP + H+ + Phosphate + UDP-N-acetylmuramoyl-L-alanyl-D-glutamyl-meso-2,6-diaminopimeloyl-D-alanyl-D-alanine in the cytosol. UDP-N-acetylmuramoyl-L-alanyl-D-glutamyl-meso-2,6-diaminopimeloyl-D-alanyl-D-alanine synthetase (EC 6.3.2.10), encoded by murF.
- Undecaprenyl phosphate + UDP-N-acetylmuramoyl-L-alanyl-D-glutamyl-meso-2,6-diaminopimeloyl-D-alanyl-D-alanine -> Undecaprenyl-diphospho-N-acetylmuramoyl-L-alanyl-D-glutamyl-meso-2,6-diaminopimeloyl-D-alanyl-D-alanine + UMP in the cytosol. Phospho-N-acetylmuramoyl-pentapeptide-transferase (meso-2,6-diaminopimelate) (EC 2.7.8.13), encoded by mraY.
- UDP-N-acetyl-D-glucosamine + Undecaprenyl-diphospho-N-acetylmuramoyl-L-alanyl-D-glutamyl-meso-2,6-diaminopimeloyl-D-alanyl-D-alanine -> H+ + Undecaprenyl-diphospho-N-acetylmuramoyl-(N-acetylglucosamine)-L-ala-D-glu-meso-2,6-diaminopimeloyl-D-ala-D-ala + UDP in the cytosol. UDP-N-acetylglucosamine-N-acetylmuramyl-(pentapeptide)pyrophosphoryl-undecaprenol N-acetylglucosamine transferase (EC 2.4.1.227), encoded by murG.
- Ethanolamine -> Acetaldehyde + Ammonium in the cytosol. Ethanolamine ammonia-lyase (EC 4.3.1.7), encoded by eutC and eutB.
- ATP [cytosol] + CoA [cytosol] + Decanoate (n-C10:0) [periplasm] + H+ [periplasm] -> AMP [cytosol] + Decanoyl-CoA (n-C10:0CoA) [cytosol] + H+ [cytosol] + Diphosphate [cytosol]. Fatty-acid-CoA ligase (decanoate transport via vectoral Co-A coupling), encoded by fadD or fadK.
- Decanoyl-CoA (n-C10:0CoA) + H2O -> CoA + Decanoate (n-C10:0) + H+ in the cytosol. Fatty-acid-CoA thioesterase (decanoate) (EC 3.1.2.2), encoded by tesB.
- ATP [cytosol] + CoA [cytosol] + Dodecanoate (n-C12:0) [periplasm] + H+ [periplasm] -> AMP [cytosol] + Dodecanoyl-CoA (n-C12:0CoA) [cytosol] + H+ [cytosol] + Diphosphate [cytosol]. Fatty-acid-CoA ligase (dodecanoate transport via vectoral Co-A coupling), encoded by fadK or fadD.
- Dodecanoyl-CoA (n-C12:0CoA) + H2O -> CoA + Dodecanoate (n-C12:0) + H+ in the cytosol. Fatty-acid-CoA thioesterase (dodecanoate) (EC 3.1.2.2), encoded by tesB.
- ATP [cytosol] + CoA [cytosol] + H+ [periplasm] + Tetradecanoate (n-C14:0) [periplasm] -> AMP [cytosol] + H+ [cytosol] + Diphosphate [cytosol] + Tetradecanoyl-CoA (n-C14:0CoA) [cytosol]. Fatty-acid-CoA ligase (tetradecanoate transport via vectoral Co-A coupling), encoded by fadK or fadD.
- H2O + Tetradecanoyl-CoA (n-C14:0CoA) -> CoA + H+ + Tetradecanoate (n-C14:0) in the cytosol. Fatty-acid-CoA thioesterase (tetradecanoate) (EC 3.1.2.2), encoded by tesB.
- ATP [cytosol] + CoA [cytosol] + H+ [periplasm] + Tetradecenoate (n-C14:1) [periplasm] -> AMP [cytosol] + H+ [cytosol] + Diphosphate [cytosol] + Tetradecenoyl-CoA (n-C14:1CoA) [cytosol]. Fatty-acid-CoA ligase (tetradecenoate transport via vectoral Co-A coupling), encoded by fadK or fadD.
- H2O + Tetradecenoyl-CoA (n-C14:1CoA) -> CoA + H+ + Tetradecenoate (n-C14:1) in the cytosol. Fatty-acid-CoA thioesterase (tetradecenoate), encoded by tesB.
- ATP [cytosol] + CoA [cytosol] + H+ [periplasm] + Hexadecanoate (n-C16:0) [periplasm] -> AMP [cytosol] + H+ [cytosol] + Palmitoyl-CoA (n-C16:0CoA) [cytosol] + Diphosphate [cytosol]. Fatty-acid-CoA ligase (hexadecanoate transport via vectoral Co-A coupling), encoded by fadK or fadD.
- H2O + Palmitoyl-CoA (n-C16:0CoA) -> CoA + H+ + Hexadecanoate (n-C16:0) in the cytosol. Fatty-acid-CoA thioesterase (hexadecanoate) (EC 3.1.2.2, 3.1.2.22), encoded by tesB.
- ATP [cytosol] + CoA [cytosol] + H+ [periplasm] + Hexadecenoate (n-C16:1) [periplasm] -> AMP [cytosol] + H+ [cytosol] + Hexadecenoyl-CoA (n-C16:1CoA) [cytosol] + Diphosphate [cytosol]. Fatty-acid-CoA ligase (hexadecenoate transport via vectoral Co-A coupling), encoded by fadD or fadK.
- H2O + Hexadecenoyl-CoA (n-C16:1CoA) -> CoA + H+ + Hexadecenoate (n-C16:1) in the cytosol. Fatty-acid-CoA thioesterase (hexadecenoate), encoded by tesB.
- ATP [cytosol] + CoA [cytosol] + H+ [periplasm] + Octadecanoate (n-C18:0) [periplasm] -> AMP [cytosol] + H+ [cytosol] + Diphosphate [cytosol] + Stearoyl-CoA (n-C18:0CoA) [cytosol]. Fatty-acid-CoA ligase (octadecanoate transport via vectoral Co-A coupling), encoded by fadK or fadD.
- H2O + Stearoyl-CoA (n-C18:0CoA) -> CoA + H+ + Octadecanoate (n-C18:0) in the cytosol. Fatty-acid-CoA thioesterase (octadecanoate) (EC 3.1.2.2), encoded by tesB.
- ATP [cytosol] + CoA [cytosol] + H+ [periplasm] + Octadecenoate (n-C18:1) [periplasm] -> AMP [cytosol] + H+ [cytosol] + Octadecenoyl-CoA (n-C18:1CoA) [cytosol] + Diphosphate [cytosol]. Fatty-acid-CoA ligase (octadecenoate transport via vectoral Co-A coupling), encoded by fadD or fadK.
- H2O + Octadecenoyl-CoA (n-C18:1CoA) -> CoA + H+ + Octadecenoate (n-C18:1) in the cytosol. Fatty-acid-CoA thioesterase (octadecenoate), encoded by tesB.
- ATP [cytosol] + CoA [cytosol] + H+ [periplasm] + Hexanoate (n-C6:0) [periplasm] -> AMP [cytosol] + H+ [cytosol] + Hexanoyl-CoA (n-C6:0CoA) [cytosol] + Diphosphate [cytosol]. Fatty-acid-CoA ligase (hexanoate transport via vectoral Co-A coupling), encoded by fadD or fadK.
- H2O + Hexanoyl-CoA (n-C6:0CoA) -> CoA + H+ + Hexanoate (n-C6:0) in the cytosol. Fatty-acid-CoA thioesterase (hexanoate), encoded by tesB.
- ATP [cytosol] + CoA [cytosol] + H+ [periplasm] + Octanoate (n-C8:0) [periplasm] -> AMP [cytosol] + H+ [cytosol] + Octanoyl-CoA (n-C8:0CoA) [cytosol] + Diphosphate [cytosol]. Fatty-acid-CoA ligase (octanoate transport via vectoral Co-A coupling), encoded by fadD or fadK.
- H2O + Octanoyl-CoA (n-C8:0CoA) -> CoA + H+ + Octanoate (n-C8:0) in the cytosol. Fatty-acid-CoA thioesterase (octanoate), encoded by tesB.
- Acetyl-CoA + D-Glucosamine 1-phosphate -> N-Acetyl-D-glucosamine 1-phosphate + CoA + H+ in the cytosol. Glucosamine-1-phosphate N-acetyltransferase (EC 2.3.1.157, 2.3.1.4), encoded by glmU.
- N-Acetyl-D-glucosamine 1-phosphate + H+ + UTP -> Diphosphate + UDP-N-acetyl-D-glucosamine in the cytosol. UDP-N-acetylglucosamine diphosphorylase (EC 2.7.7.23), encoded by glmU.
- UDP-N-acetyl-D-glucosamine + Undecaprenyl phosphate -> UMP + Undecaprenyl diphospho N-acetyl-glucosamine in the cytosol. UDP-N-acetylglucosamine:undecaprenylphosphate N-acetylglucosamine -1-phosphate transferase, encoded by wecA.
- UDP-N-acetyl-D-mannosaminouronate + Undecaprenyl diphospho N-acetyl-glucosamine -> H+ + UDP + Undecaprenyl-diphospho-N-acetylglucosamine-N-acetylmannosaminuronate in the cytosol. UDP-N-acetyl-D-mannosaminuronic acid transferase (EC 2.4.1.180), encoded by rffM.
- DTDP-4-acetamido-4,6-dideoxy-D-galactose + Undecaprenyl-diphospho-N-acetylglucosamine-N-acetylmannosaminuronate -> DTDP + H+ + Undecaprenyl-diphospho N-acetylglucosamine-N-acetylmannosaminuronate-N-acetamido-4,6-dideoxy-D-galactose in the cytosol. DTDP-N-4-acetamido-4,6-dideoxy-D-galactose transferase (EC 2.4.1.325), encoded by wecF.
- UDP-N-acetyl-D-glucosamine <-> UDP-N-acetyl-D-mannosamine in the cytosol. UDP-N-acetylglucosamine 2-epimerase (EC 5.1.3.14), encoded by wecB.
- H2O + 2 NAD+ + UDP-N-acetyl-D-mannosamine -> 3 H+ + 2 NADH + UDP-N-acetyl-D-mannosaminouronate in the cytosol. UDP-N-acetyl-D-mannosamine oxidoreductase (EC 1.1.1.336), encoded by wecC.
- Phosphoenolpyruvate + UDP-N-acetyl-D-glucosamine -> Phosphate + UDP-N-acetyl-3-O-(1-carboxyvinyl)-D-glucosamine in the cytosol. UDP-N-acetylglucosamine 1-carboxyvinyltransferase (EC 2.5.1.7), encoded by murA.
- H+ + NADPH + UDP-N-acetyl-3-O-(1-carboxyvinyl)-D-glucosamine -> NADP+ + UDP-N-acetylmuramate in the cytosol. UDP-N-acetylenolpyruvoylglucosamine reductase (EC 1.3.1.98), encoded by murB.
- L-Alanine + ATP + UDP-N-acetylmuramate -> ADP + H+ + Phosphate + UDP-N-acetylmuramoyl-L-alanine in the cytosol. UDP-N-acetylmuramoyl-L-alanine synthetase (EC 6.3.2.8), encoded by murC.
- ATP + D-Glutamate + UDP-N-acetylmuramoyl-L-alanine -> ADP + H+ + Phosphate + UDP-N-acetylmuramoyl-L-alanyl-D-glutamate in the cytosol. UDP-N-acetylmuramoyl-L-alanyl-D-glutamate synthetase (EC 6.3.2.9), encoded by murD.
- Meso-2,6-Diaminoheptanedioate + ATP + UDP-N-acetylmuramoyl-L-alanyl-D-glutamate -> ADP + H+ + Phosphate + UDP-N-acetylmuramoyl-L-alanyl-D-gamma-glutamyl-meso-2,6-diaminopimelate in the cytosol. UDP-N-acetylmuramoyl-L-alanyl-D-glutamyl-meso-2,6-diaminopimelate synthetase (EC 6.3.2.13), encoded by murE.
- DTTP + D-Glucose 1-phosphate + H+ -> DTDPglucose + Diphosphate in the cytosol. Glucose-1-phosphate thymidylyltransferase (EC 2.7.7.24), encoded by rfbA or rffH.
- DTDPglucose -> DTDP-4-dehydro-6-deoxy-D-glucose + H2O in the cytosol. DTDPglucose 4,6-dehydratase (EC 4.2.1.46), encoded by rffG or rfbB.
- DTDP-4-dehydro-6-deoxy-D-glucose + L-Glutamate -> 2-Oxoglutarate + DTDP-4-amino-4,6-dideoxy-D-galactose in the cytosol. DTDP-4-amino-4,6-dideoxy-D-glucose transaminase (EC 2.6.1.59), encoded by wecE.
- Acetyl-CoA + DTDP-4-amino-4,6-dideoxy-D-galactose -> CoA + DTDP-4-acetamido-4,6-dideoxy-D-galactose + H+ in the cytosol. DTDP-4-amino-4,6-dideoxy-D-glucose acetyltransferase (EC 2.3.1.210), encoded by rffC.
- DTDP-4-dehydro-6-deoxy-D-glucose -> DTDP-4-dehydro-6-deoxy-L-mannose in the cytosol. DTDP-4-dehydrorhamnose 3,5-epimerase (EC 5.1.3.13), encoded by rfbC.
- DTDP-4-dehydro-6-deoxy-L-mannose + H+ + NADPH -> DTDP-L-rhamnose + NADP+ in the cytosol. DTDP-4-dehydrorhamnose reductase (EC 1.1.1.133), encoded by rfbD.
- D-Glucose 1-phosphate + H+ + UTP -> Diphosphate + UDPglucose in the cytosol. UTP-glucose-1-phosphate uridylyltransferase (irreversible) (EC 2.7.7.64, 2.7.7.9), encoded by galU.
- H2O + 2 NAD+ + UDPglucose -> 3 H+ + 2 NADH + UDP-D-glucuronate in the cytosol. UDPglucose 6-dehydrogenase (EC 1.1.1.22), encoded by ugd.
- D-Fructose 6-phosphate + L-Glutamine -> D-Glucosamine 6-phosphate + L-Glutamate in the cytosol. Glutamine-fructose-6-phosphate transaminase (EC 2.6.1.16), encoded by glmS.
- D-Glucosamine 1-phosphate <-> D-Glucosamine 6-phosphate in the cytosol. Phosphoglucosamine mutase (EC 5.4.2.10), encoded by glmM.
- D-Glutamate <-> L-Glutamate in the cytosol. Glutamate racemase (EC 5.1.1.3), encoded by murI.
- H2O + 1D-myo-Inositol 1-phosphate -> Myo-Inositol + Phosphate in the cytosol. Myo-inositol 1-phosphatase (EC 3.1.3.25), encoded by suhB.
- H2O + Undecaprenyl diphosphate -> H+ + Phosphate + Undecaprenyl phosphate in the cytosol. Undecaprenyl-diphosphatase, encoded by ybjG or pgpB or bacA.
- H2O + Undecaprenyl diphosphate -> H+ + Phosphate + Undecaprenyl phosphate in the periplasm. Undecaprenyl-diphosphatase (periplasm), encoded by pgpB or bacA or ybjG.
- UDPgalactose -> UDP-D-galacto-1,4-furanose in the cytosol. UDPgalactopyranose mutase (EC 5.4.99.9), encoded by glf.
- GDP-4-dehydro-6-deoxy-D-mannose -> GDP-4-oxo-L-fucose in the cytosol. GDP-4-dehydro-6-deoxy-D-mannose epimerase (EC 5), encoded by fcl.
- GDP-4-oxo-L-fucose + H+ + NADPH -> GDP-L-fucose + NADP+ in the cytosol. GDP-4-oxo-L-fucose reductase (EC 1.1.1.271), encoded by fcl.
- GDP-D-mannose + H2O -> GDP + H+ + D-Mannose in the cytosol. GDP-mannose mannosyl hydrolase, encoded by gmm.
- GDP-D-mannose + H2O -> GMP + 2 H+ + D-Mannose 1-phosphate in the cytosol. GDP-mannose phyrophosphatase (EC 3.6.1.-, 3.6.1.21), encoded by nudK.
- GDP + H+ + D-Mannose 1-phosphate -> GDP-D-mannose + Phosphate in the cytosol. Mannose-1-phosphate guanylyltransferase (GDP) (EC 2.7.7.22), encoded by cpsB.
- GDP-D-mannose -> GDP-4-dehydro-6-deoxy-D-mannose + H2O in the cytosol. GDP-D-mannose dehydratase (EC 4.2.1.47), encoded by gmd.

Genes: fabA, fabZ, fabG, fabB, fabF, aas, acpP, wecF, wecA, rffM, ddlA, ddlB, fabI, eutC, eutB, acpH, tesB, fadD, fadK, glmU, rfbA, rffH, galU, fcl, gmm, nudK, glmS, murI, gmd, cpsB, suhB, mraY, glmM, rffC, wecE, rfbC, rfbD, rffG, rfbB, murE, wecC, wecB, murA, murG, murD, murC, murB, ybjG, pgpB, bacA, glf, ugd, murF

Subsystem: Cell Envelope Biosynthesis